A KEGG organism pathway
Organism: Yimella sp. cx-51 (Prokaryotes > Bacteria > Actinomycetota > Yimella)
Projected from a reference pathway through KEGG orthologs, so not all of it need apply to this organism.

Reaction sequence 1
(1) L-Glutamyl-tRNA(Glu) => (S)-4-Amino-5-oxopentanoate. L-Glutamyl-tRNA(Glu) + NADPH + H+ <=> (S)-4-Amino-5-oxopentanoate + tRNA(Glu) + NADP+ (R04109, EC 1.2.1.70). Catalysed by glutamyl-tRNA reductase: J5M86_02375.
(2) (S)-4-Amino-5-oxopentanoate => 5-Aminolevulinate. 5-Aminolevulinate <=> (S)-4-Amino-5-oxopentanoate (R02272, EC 5.4.3.8). Catalysed by glutamate-1-semialdehyde 2,1-aminomutase: J5M86_00760, hemL (J5M86_02415).
(3) 5-Aminolevulinate => Porphobilinogen. 2 5-Aminolevulinate <=> Porphobilinogen + 2 H2O (R00036, EC 4.2.1.24). Catalysed by porphobilinogen synthase: hemB (J5M86_02390).
(4) Porphobilinogen => Hydroxymethylbilane. 4 Porphobilinogen + H2O <=> Hydroxymethylbilane + 4 Ammonia (R00084, EC 2.5.1.61). Catalysed by hydroxymethylbilane synthase: hemC (J5M86_02380).
(5) Hydroxymethylbilane => Uroporphyrinogen III. Hydroxymethylbilane <=> Uroporphyrinogen III + H2O (R03165, EC 4.2.1.75). Catalysed by uroporphyrinogen III methyltransferase / synthase: J5M86_02385.
(6) Uroporphyrinogen III => Coproporphyrinogen III. Uroporphyrinogen III <=> Coproporphyrinogen III + 4 CO2 (R03197, EC 4.1.1.37). Catalysed by uroporphyrinogen decarboxylase: hemE (J5M86_08530).
(7) Coproporphyrinogen III => Coproporphyrin III. Coproporphyrinogen III + 3 Oxygen <=> Coproporphyrin III + 3 Hydrogen peroxide (R04178, EC 1.3.3.15). Catalysed by protoporphyrinogen/coproporphyrinogen III oxidase: hemG (J5M86_08515).
(8) Coproporphyrin III => Fe-coproporphyrin III. Fe-coproporphyrin III + 2 H+ <=> Coproporphyrin III + Fe2+ (R11329, EC 4.99.1.9). Catalysed by protoporphyrin/coproporphyrin ferrochelatase: J5M86_08645.
(9) Fe-coproporphyrin III => Heme. Fe-coproporphyrin III + 2 Hydrogen peroxide <=> Heme + 2 CO2 + 4 H2O (R11522, EC 1.3.98.5). Catalysed by hydrogen peroxide-dependent heme synthase: J5M86_08510.

Reaction sequence 2
(1) L-Glutamyl-tRNA(Glu) => (S)-4-Amino-5-oxopentanoate. Reaction R04109 (J5M86_02375), as in step 1 of reaction sequence 1.
(2) (S)-4-Amino-5-oxopentanoate => 5-Aminolevulinate. Reaction R02272 (J5M86_00760, hemL), as in step 2 of reaction sequence 1.
(3) 5-Aminolevulinate => Porphobilinogen. Reaction R00036 (hemB), as in step 3 of reaction sequence 1.
(4) Porphobilinogen => Hydroxymethylbilane. Reaction R00084 (hemC), as in step 4 of reaction sequence 1.
(5) Hydroxymethylbilane => Uroporphyrinogen III. Reaction R03165 (J5M86_02385), as in step 5 of reaction sequence 1.
(6) Uroporphyrinogen III => Precorrin 2. 2 S-Adenosyl-L-methionine + Uroporphyrinogen III <=> 2 S-Adenosyl-L-homocysteine + Precorrin 2 (R03194, EC 2.1.1.107). Catalysed by uroporphyrin-III C-methyltransferase / precorrin-2 dehydrogenase / sirohydrochlorin ferrochelatase: cobA (J5M86_12865); uroporphyrinogen III methyltransferase / synthase: J5M86_02385.
(7) Precorrin 2 => Sirohydrochlorin. Precorrin 2 + NAD+ <=> Sirohydrochlorin + NADH + H+ (R03947, EC 1.3.1.76). Catalysed by uroporphyrin-III C-methyltransferase / precorrin-2 dehydrogenase / sirohydrochlorin ferrochelatase: cobA.
(8) Sirohydrochlorin => Siroheme. Siroheme + 2 H+ <=> Fe2+ + Sirohydrochlorin (R02864, EC 4.99.1.4). Catalysed by uroporphyrin-III C-methyltransferase / precorrin-2 dehydrogenase / sirohydrochlorin ferrochelatase: cobA.

Reaction sequence 3
(1) UMP <=> UDP. ATP + UMP <=> ADP + UDP (R00158, EC 2.7.4.22). Catalysed by uridylate kinase: J5M86_05180.
(2) UDP <=> UTP. ATP + UDP <=> ADP + UTP (R00156, EC 2.7.4.6). Catalysed by nucleoside-diphosphate kinase: ndk (J5M86_09845).
(3) UTP => CTP. ATP + UTP + Ammonia <=> ADP + Orthophosphate + CTP (R00571, EC 6.3.4.2). Catalysed by CTP synthase: J5M86_06405. Alternatively: ATP + UTP + L-Glutamine + H2O <=> ADP + Orthophosphate + CTP + L-Glutamate (R00573, EC 6.3.4.2). Catalysed by CTP synthase: J5M86_06405.
(4) CTP <=> CDP. ATP + CDP <=> ADP + CTP (R00570, EC 2.7.4.6). Catalysed by nucleoside-diphosphate kinase: ndk.

Reaction sequence 4
(1) L-Aspartate => Iminoaspartate. L-Aspartate + Oxygen <=> Iminoaspartate + Hydrogen peroxide (R00481, EC 1.4.3.16). Catalysed by L-aspartate oxidase: J5M86_05720.
(2) Iminoaspartate => Quinolinate. Quinolinate + 2 H2O + Orthophosphate <=> Iminoaspartate + Glycerone phosphate (R04292, EC 2.5.1.72). Catalysed by quinolinate synthase: nadA (J5M86_05725).
(3) Quinolinate => Nicotinate D-ribonucleotide. Nicotinate D-ribonucleotide + Diphosphate + CO2 <=> Quinolinate + 5-Phospho-alpha-D-ribose 1-diphosphate (R03348, EC 2.4.2.19). Catalysed by nicotinate-nucleotide pyrophosphorylase (carboxylating): nadC (J5M86_05715).
(4) Nicotinate D-ribonucleotide => Deamino-NAD+. ATP + Nicotinate D-ribonucleotide <=> Diphosphate + Deamino-NAD+ (R03005, EC 2.7.7.18). Catalysed by nicotinate-nucleotide adenylyltransferase: nadD (J5M86_05575).
(5) Deamino-NAD+ => NAD+. ATP + Deamino-NAD+ + L-Glutamine + H2O <=> AMP + Diphosphate + NAD+ + L-Glutamate (R00257, EC 6.3.5.1). Catalysed by NAD+ synthase (glutamine-hydrolysing): J5M86_13595.

Reaction sequence 5
(1) Pantothenate => D-4'-Phosphopantothenate. ATP + Pantothenate <=> ADP + D-4'-Phosphopantothenate (R03018, EC 2.7.1.33). Catalysed by type I pantothenate kinase: J5M86_03430.
(2) D-4'-Phosphopantothenate => (R)-4'-Phosphopantothenoyl-L-cysteine. CTP + D-4'-Phosphopantothenate + L-Cysteine <=> CMP + Diphosphate + (R)-4'-Phosphopantothenoyl-L-cysteine (R04231, EC 6.3.2.5). Catalysed by phosphopantothenoylcysteine decarboxylase / phosphopantothenate---cysteine ligase: coaBC (J5M86_06615).
(3) (R)-4'-Phosphopantothenoyl-L-cysteine => Pantetheine 4'-phosphate. (R)-4'-Phosphopantothenoyl-L-cysteine <=> Pantetheine 4'-phosphate + CO2 (R03269, EC 4.1.1.36). Catalysed by phosphopantothenoylcysteine decarboxylase / phosphopantothenate---cysteine ligase: coaBC.
(4) Pantetheine 4'-phosphate => Dephospho-CoA. ATP + Pantetheine 4'-phosphate <=> Diphosphate + Dephospho-CoA (R03035, EC 2.7.7.3). Catalysed by pantetheine-phosphate adenylyltransferase: coaD (J5M86_04890).
(5) Dephospho-CoA => CoA. ATP + Dephospho-CoA <=> ADP + CoA (R00130, EC 2.7.1.24). Catalysed by dephospho-CoA kinase: J5M86_06905.

Reaction sequence 6
(1) Pimeloyl-[acyl-carrier protein] => 8-Amino-7-oxononanoate. Pimeloyl-[acyl-carrier protein] + L-Alanine <=> 8-Amino-7-oxononanoate + Acyl-carrier protein + CO2 (R10124, EC 2.3.1.47). Catalysed by 8-amino-7-oxononanoate synthase: J5M86_14415.
(2) New starting compound: Pimeloyl-CoA => 8-Amino-7-oxononanoate. Pimeloyl-CoA + L-Alanine <=> 8-Amino-7-oxononanoate + CoA + CO2 (R03210, EC 2.3.1.47). Catalysed by 8-amino-7-oxononanoate synthase: J5M86_14415.
(3) 8-Amino-7-oxononanoate => 7,8-Diaminononanoate. S-Adenosyl-L-methionine + 8-Amino-7-oxononanoate <=> S-Adenosyl-4-methylthio-2-oxobutanoate + 7,8-Diaminononanoate (R03231, EC 2.6.1.62). Catalysed by adenosylmethionine---8-amino-7-oxononanoate aminotransferase: J5M86_14410.
(4) 7,8-Diaminononanoate => Dethiobiotin. ATP + 7,8-Diaminononanoate + CO2 <=> ADP + Orthophosphate + Dethiobiotin (R03182, EC 6.3.3.3). Catalysed by dethiobiotin synthetase: bioD (J5M86_14420).
(5) Dethiobiotin => Biotin. Dethiobiotin + Sulfur donor + 2 S-Adenosyl-L-methionine + 2 e- + 2 H+ <=> Biotin + 2 L-Methionine + 2 5'-Deoxyadenosine (R01078, EC 2.8.1.6). Catalysed by biotin synthase: bioB (J5M86_14395).

Reaction sequence 7
(1) IMP => N6-(1,2-Dicarboxyethyl)-AMP. GTP + IMP + L-Aspartate <=> GDP + Orthophosphate + N6-(1,2-Dicarboxyethyl)-AMP (R01135, EC 6.3.4.4). Catalysed by adenylosuccinate synthase: J5M86_12750.
(2) N6-(1,2-Dicarboxyethyl)-AMP => AMP. N6-(1,2-Dicarboxyethyl)-AMP <=> Fumarate + AMP (R01083, EC 4.3.2.2). Catalysed by adenylosuccinate lyase: purB (J5M86_14445).
(3) AMP => ADP. ATP + AMP <=> 2 ADP (R00127, EC 2.7.4.3). Catalysed by adenylate kinase: J5M86_11710.
(4) ADP => ATP. ATP + NDP <=> ADP + Nucleoside triphosphate (R00331, EC 2.7.4.6). Catalysed by nucleoside-diphosphate kinase: ndk.

Reaction sequence 8
(1) Tetrahydrofolate => 5,10-Methylenetetrahydrofolate. 5,10-Methylenetetrahydrofolate + Glycine + H2O <=> Tetrahydrofolate + L-Serine (R00945, EC 2.1.2.1). Catalysed by glycine hydroxymethyltransferase: J5M86_00615, J5M86_10510.
(2) 5,10-Methylenetetrahydrofolate <=> 5,10-Methenyltetrahydrofolate. 5,10-Methylenetetrahydrofolate + NADP+ <=> 5,10-Methenyltetrahydrofolate + NADPH (R01220, EC 1.5.1.5). Catalysed by methylenetetrahydrofolate dehydrogenase (NADP+) / methenyltetrahydrofolate cyclohydrolase: J5M86_03670.
(3) 5,10-Methenyltetrahydrofolate <=> 10-Formyltetrahydrofolate. 5,10-Methenyltetrahydrofolate + H2O <=> 10-Formyltetrahydrofolate + H+ (R01655, EC 3.5.4.9). Catalysed by methylenetetrahydrofolate dehydrogenase (NADP+) / methenyltetrahydrofolate cyclohydrolase: J5M86_03670.
(4) 10-Formyltetrahydrofolate => Tetrahydrofolate. Tetrahydrofolate + Formate + ATP <=> ADP + Orthophosphate + 10-Formyltetrahydrofolate (R00943, EC 6.3.4.3). Catalysed by formate--tetrahydrofolate ligase: J5M86_11295.

Reaction sequence 9
(1) Octanoyl-[acp] => [Lipoyl-carrier protein E2]-N6-octanoyl-L-lysine. Octanoyl-[acp] + Lipoyl-carrier protein E2 <=> [Lipoyl-carrier protein E2]-N6-octanoyl-L-lysine + Acyl-carrier protein (R12427, EC 2.3.1.181). Catalysed by lipoyl(octanoyl) transferase: lipB (J5M86_09075).
(2) [Lipoyl-carrier protein E2]-N6-octanoyl-L-lysine => Enzyme N6-(dihydrolipoyl)lysine. [Lipoyl-carrier protein E2]-N6-octanoyl-L-lysine + [Fe-S] cluster scaffold protein carrying a [4Fe-4S]2+ cluster + 2 S-Adenosyl-L-methionine + 2 Reduced [2Fe-2S] ferredoxin + 8 H+ <=> Enzyme N6-(dihydrolipoyl)lysine + [Fe-S] cluster scaffold protein + 2 Hydrogen sulfide + 4 Fe2+ + 2 L-Methionine + 2 5'-Deoxyadenosine + 2 Oxidized [2Fe-2S] ferredoxin (R12423, EC 2.8.1.8). Catalysed by lipoyl synthase: lipA (J5M86_09080).
(3) From the substrate of step 1: Octanoyl-[acp] => [Glycine cleavage system H]-N6-octanoyl-L-lysine. Octanoyl-[acp] + Glycine cleavage system H <=> [Glycine cleavage system H]-N6-octanoyl-L-lysine + Acyl-carrier protein (R12428, EC 2.3.1.181). Catalysed by lipoyl(octanoyl) transferase: lipB.
(4) [Glycine cleavage system H]-N6-octanoyl-L-lysine => Dihydrolipoylprotein. [Glycine cleavage system H]-N6-octanoyl-L-lysine + [Fe-S] cluster scaffold protein carrying a [4Fe-4S]2+ cluster + 2 S-Adenosyl-L-methionine + 2 Reduced [2Fe-2S] ferredoxin + 8 H+ <=> Dihydrolipoylprotein + [Fe-S] cluster scaffold protein + 2 Hydrogen sulfide + 4 Fe2+ + 2 L-Methionine + 2 5'-Deoxyadenosine + 2 Oxidized [2Fe-2S] ferredoxin (R12424, EC 2.8.1.8). Catalysed by lipoyl synthase: lipA.

Reaction sequence 10 (genes listed for only part of it)
(1) L-Glutamate => L-Glutamyl-tRNA(Glu). tRNA(Glu) + L-Glutamate + ATP <=> L-Glutamyl-tRNA(Glu) + Diphosphate + AMP (R05578, EC 6.1.1.17). Catalysed by glutamyl-tRNA synthetase: J5M86_04775.
(2) L-Glutamyl-tRNA(Glu) => (S)-4-Amino-5-oxopentanoate. Reaction R04109 (J5M86_02375), as in step 1 of reaction sequence 1.
(3) (S)-4-Amino-5-oxopentanoate => 5-Aminolevulinate. Reaction R02272 (J5M86_00760, hemL), as in step 2 of reaction sequence 1.
(4) 5-Aminolevulinate => Porphobilinogen. Reaction R00036 (hemB), as in step 3 of reaction sequence 1.
(5) Porphobilinogen => Hydroxymethylbilane. Reaction R00084 (hemC), as in step 4 of reaction sequence 1.
(6) Hydroxymethylbilane => Uroporphyrinogen III. Reaction R03165 (J5M86_02385), as in step 5 of reaction sequence 1.
(7) Uroporphyrinogen III => Coproporphyrinogen III. Reaction R03197 (hemE), as in step 6 of reaction sequence 1.
(8) Coproporphyrinogen III => Protoporphyrinogen IX. Reaction R03220 or R06895. No gene is listed for this step.
(9) Protoporphyrinogen IX => Protoporphyrin. Protoporphyrinogen IX + 3 Oxygen <=> Protoporphyrin + 3 Hydrogen peroxide (R03222, EC 1.3.3.4). Catalysed by protoporphyrinogen/coproporphyrinogen III oxidase: hemG.
(10) Protoporphyrin => Heme. Protoporphyrin + Fe2+ <=> Heme + 2 H+ (R00310, EC 4.98.1.1). Catalysed by protoporphyrin/coproporphyrin ferrochelatase: J5M86_08645.

Reaction sequence 11
(1) L-Glutamine => Carbamoyl phosphate. 2 ATP + L-Glutamine + HCO3- + H2O <=> 2 ADP + Orthophosphate + L-Glutamate + Carbamoyl phosphate (R00575, EC 6.3.5.5). Catalysed by carbamoyl-phosphate synthase large subunit: carB (J5M86_06580); carbamoyl-phosphate synthase small subunit: carA (J5M86_06575).
(2) Carbamoyl phosphate => N-Carbamoyl-L-aspartate. Carbamoyl phosphate + L-Aspartate <=> Orthophosphate + N-Carbamoyl-L-aspartate (R01397, EC 2.1.3.2). Catalysed by aspartate carbamoyltransferase catalytic subunit: J5M86_06565.
(3) N-Carbamoyl-L-aspartate => (S)-Dihydroorotate. (S)-Dihydroorotate + H2O <=> N-Carbamoyl-L-aspartate (R01993, EC 3.5.2.3). Catalysed by dihydroorotase: J5M86_06570.
(4) (S)-Dihydroorotate => Orotate. (S)-Dihydroorotate + Quinone <=> Orotate + Hydroquinone (R01868, EC 1.3.5.2). Catalysed by dihydroorotate dehydrogenase: J5M86_03845. Alternatively: (S)-Dihydroorotate + NAD+ <=> Orotate + H+ + NADH (R01869, EC 1.3.1.14). Catalysed by dihydroorotate dehydrogenase electron transfer subunit: J5M86_06585; dihydroorotate dehydrogenase (NAD+) catalytic subunit: J5M86_06590.
(5) Orotate + 5-Phospho-alpha-D-ribose 1-diphosphate => Orotidine 5'-phosphate. Orotidine 5'-phosphate + Diphosphate <=> Orotate + 5-Phospho-alpha-D-ribose 1-diphosphate (R01870, EC 2.4.2.10). Catalysed by orotate phosphoribosyltransferase: J5M86_12870.
(6) Orotidine 5'-phosphate => UMP. Orotidine 5'-phosphate <=> UMP + CO2 (R00965, EC 4.1.1.23). Catalysed by orotidine-5'-phosphate decarboxylase: pyrF (J5M86_06595).

Reaction sequence 12 (genes listed for only part of it)
(1) Chorismate <=> Isochorismate (R01717, EC 5.4.4.2). Catalysed by menaquinone-specific isochorismate synthase: J5M86_02615.
(2) Isochorismate => 2-Succinyl-5-enolpyruvyl-6-hydroxy-3-cyclohexene-1-carboxylate. Isochorismate + 2-Oxoglutarate <=> 2-Succinyl-5-enolpyruvyl-6-hydroxy-3-cyclohexene-1-carboxylate + CO2 (R08165, EC 2.2.1.9). Catalysed by 2-succinyl-5-enolpyruvyl-6-hydroxy-3-cyclohexene-1-carboxylate synthase: menD (J5M86_02595).
(3) 2-Succinyl-5-enolpyruvyl-6-hydroxy-3-cyclohexene-1-carboxylate => (1R,6R)-6-Hydroxy-2-succinylcyclohexa-2,4-diene-1-carboxylate. Reaction R08166. No gene is listed for this step.
(4) (1R,6R)-6-Hydroxy-2-succinylcyclohexa-2,4-diene-1-carboxylate => 2-Succinylbenzoate. 2-Succinylbenzoate + H2O <=> (1R,6R)-6-Hydroxy-2-succinylcyclohexa-2,4-diene-1-carboxylate (R04031, EC 4.2.1.113). Catalysed by o-succinylbenzoate synthase: J5M86_02475.
(5) 2-Succinylbenzoate => 2-Succinylbenzoyl-CoA. ATP + 2-Succinylbenzoate + CoA <=> AMP + Diphosphate + 2-Succinylbenzoyl-CoA (R04030, EC 6.2.1.26). Catalysed by o-succinylbenzoate---CoA ligase: menE (J5M86_02455).
(6) 2-Succinylbenzoyl-CoA => 1,4-Dihydroxy-2-naphthoyl-CoA. 2-Succinylbenzoyl-CoA <=> 1,4-Dihydroxy-2-naphthoyl-CoA + H2O (R07263, EC 4.1.3.36). Catalysed by naphthoate synthase: J5M86_02485.
(7) 1,4-Dihydroxy-2-naphthoyl-CoA => 1,4-Dihydroxy-2-naphthoate. Reaction R07262. No gene is listed for this step.
(8) 1,4-Dihydroxy-2-naphthoate + all-trans-Polyprenyl diphosphate => Demethylmenaquinol. all-trans-Polyprenyl diphosphate + 1,4-Dihydroxy-2-naphthoate <=> Demethylmenaquinol + Diphosphate + CO2 (R10757, EC 2.5.1.74). Catalysed by 1,4-dihydroxy-2-naphthoate polyprenyltransferase: J5M86_02450.
(9) Demethylmenaquinol => Menaquinol. Demethylmenaquinol + S-Adenosyl-L-methionine <=> Menaquinol + S-Adenosyl-L-homocysteine (R09736, EC 2.1.1.163). Catalysed by demethylmenaquinone methyltransferase / 2-methoxy-6-polyprenyl-1,4-benzoquinol methylase: J5M86_02620.

Reaction sequence 13 (genes listed for only part of it)
(1) L-Tryptophan => L-Formylkynurenine. L-Tryptophan + Oxygen <=> L-Formylkynurenine (R00678, EC 1.13.11.11). Catalysed by tryptophan 2,3-dioxygenase: J5M86_04425.
(2) L-Formylkynurenine => L-Kynurenine. Reaction R01959. No gene is listed for this step.
(3) L-Kynurenine => 3-Hydroxy-L-kynurenine. Reaction R01960. No gene is listed for this step.
(4) 3-Hydroxy-L-kynurenine => 3-Hydroxyanthranilate. 3-Hydroxy-L-kynurenine + H2O <=> 3-Hydroxyanthranilate + L-Alanine (R02668, EC 3.7.1.3). Catalysed by kynureninase: kynU (J5M86_04430).
(5) 3-Hydroxyanthranilate => 2-Amino-3-carboxymuconate semialdehyde. Reaction R02665. No gene is listed for this step.
(6) 2-Amino-3-carboxymuconate semialdehyde => Quinolinate. Quinolinate + H2O <=> 2-Amino-3-carboxymuconate semialdehyde (R04293). Non-enzymatic.
(7) Quinolinate => Nicotinate D-ribonucleotide. Reaction R03348 (nadC), as in step 3 of reaction sequence 4.
(8) Nicotinate D-ribonucleotide => Deamino-NAD+. Reaction R03005 (nadD), as in step 4 of reaction sequence 4.
(9) Deamino-NAD+ => NAD+. Reaction R00257 (J5M86_13595), as in step 5 of reaction sequence 4.

Reaction sequence 14 (genes listed for only part of it)
(1) GTP => (8S)-3',8-Cyclo-7,8-dihydroguanosine 5'-triphosphate. GTP + S-Adenosyl-L-methionine + Reduced acceptor <=> (8S)-3',8-Cyclo-7,8-dihydroguanosine 5'-triphosphate + 5'-Deoxyadenosine + L-Methionine + Acceptor (R09394, EC 4.1.99.22). Catalysed by GTP 3',8-cyclase: moaA (J5M86_07125).
(2) (8S)-3',8-Cyclo-7,8-dihydroguanosine 5'-triphosphate => Precursor Z. (8S)-3',8-Cyclo-7,8-dihydroguanosine 5'-triphosphate + H2O <=> Precursor Z + Diphosphate (R11372, EC 4.6.1.17). Catalysed by cyclic pyranopterin monophosphate synthase: moaC (J5M86_03025).
(3) Precursor Z => Molybdopterin. Precursor Z + 2 Thiocarboxy-[sulfur-carrier protein] <=> Molybdopterin + 2 Sulfur-carrier protein (R09395, EC 2.8.1.12). Catalysed by molybdopterin synthase catalytic subunit: J5M86_10950.
(4) Molybdopterin => Adenylated molybdopterin. Reaction R09726. No gene is listed for this step.
(5) Adenylated molybdopterin => Molybdoenzyme molybdenum cofactor. Adenylated molybdopterin + Molybdate <=> Molybdoenzyme molybdenum cofactor + AMP + H2O (R09735, EC 2.10.1.1). Catalysed by molybdopterin molybdotransferase: J5M86_03020.

Reaction sequence 15 (genes listed for only part of it)
(1) Glycine + NAD+ => ADP-5-ethyl-4-methylthiazole-2-carboxylate. Reaction R12026. No gene is listed for this step.
(2) ADP-5-ethyl-4-methylthiazole-2-carboxylate => 2-(2-Carboxy-4-methylthiazol-5-yl)ethyl phosphate. Reaction R10711. No gene is listed for this step.
(3) New starting compound: Aminoimidazole ribotide => 4-Amino-2-methyl-5-(phosphooxymethyl)pyrimidine. Aminoimidazole ribotide + S-Adenosyl-L-methionine <=> 4-Amino-2-methyl-5-(phosphooxymethyl)pyrimidine + 5'-Deoxyadenosine + L-Methionine + Formate + CO (R03472, EC 4.1.99.17). Catalysed by phosphomethylpyrimidine synthase: thiC (J5M86_05225).
(4) 4-Amino-2-methyl-5-(phosphooxymethyl)pyrimidine => 4-Amino-5-hydroxymethyl-2-methylpyrimidine diphosphate. ATP + 4-Amino-2-methyl-5-(phosphooxymethyl)pyrimidine <=> ADP + 4-Amino-5-hydroxymethyl-2-methylpyrimidine diphosphate (R04509, EC 2.7.4.7). Catalysed by hydroxymethylpyrimidine/phosphomethylpyrimidine kinase: thiD (J5M86_05230).
(5) 4-Amino-5-hydroxymethyl-2-methylpyrimidine diphosphate + 2-(2-Carboxy-4-methylthiazol-5-yl)ethyl phosphate => Thiamin monophosphate. 4-Amino-5-hydroxymethyl-2-methylpyrimidine diphosphate + 2-(2-Carboxy-4-methylthiazol-5-yl)ethyl phosphate <=> Thiamin monophosphate + Diphosphate + CO2 (R10712, EC 2.5.1.3). Catalysed by thiamine-phosphate pyrophosphorylase: J5M86_05210.
(6) Thiamin monophosphate => Thiamin diphosphate. ATP + Thiamin monophosphate <=> ADP + Thiamin diphosphate (R00617, EC 2.7.4.16). Catalysed by thiamine-monophosphate kinase: thiL (J5M86_04865).

Reaction sequence 16 (genes listed for only part of it)
(1) L-Valine <=> 3-Methyl-2-oxobutanoic acid. L-Valine + 2-Oxoglutarate <=> 3-Methyl-2-oxobutanoic acid + L-Glutamate (R01214, EC 2.6.1.42). Catalysed by branched-chain amino acid aminotransferase: J5M86_08415, J5M86_10160.
(2) 3-Methyl-2-oxobutanoic acid => 2-Dehydropantoate. 5,10-Methylenetetrahydrofolate + 3-Methyl-2-oxobutanoic acid + H2O <=> Tetrahydrofolate + 2-Dehydropantoate (R01226, EC 2.1.2.11). Catalysed by 3-methyl-2-oxobutanoate hydroxymethyltransferase: panB (J5M86_06145).
(3) 2-Dehydropantoate => (R)-Pantoate. Reaction R02472. No gene is listed for this step.
(4) New starting compound: L-Aspartate => beta-Alanine. Reaction R00489. No gene is listed for this step.
(5) (R)-Pantoate + beta-Alanine => Pantothenate. ATP + (R)-Pantoate + beta-Alanine <=> AMP + Diphosphate + Pantothenate (R02473, EC 6.3.2.1). Catalysed by pantoate--beta-alanine ligase: J5M86_02140.

Further reactions
  Malonyl-[acp] methyl ester => 3-Ketoglutaryl-[acp] methyl ester. Malonyl-[acp] methyl ester + Malonyl-[acyl-carrier protein] <=> 3-Ketoglutaryl-[acp] methyl ester + CO2 + Acyl-carrier protein (R10115, EC 2.3.1.179). Catalysed by 3-oxoacyl-[acyl-carrier-protein] synthase II: fabF (J5M86_05990).
  3-Ketoglutaryl-[acp] methyl ester => 3-Hydroxyglutaryl-[acp] methyl ester. 3-Ketoglutaryl-[acp] methyl ester + NADPH + H+ <=> 3-Hydroxyglutaryl-[acp] methyl ester + NADP+ (R10116, EC 1.1.1.100). Catalysed by 3-oxoacyl-[acyl-carrier protein] reductase: J5M86_04270, fabG (J5M86_07140), J5M86_12075, fabG (J5M86_12150).
  Glutaryl-[acp] methyl ester => 3-Ketopimeloyl-[acp] methyl ester. Glutaryl-[acp] methyl ester + Malonyl-[acyl-carrier protein] <=> 3-Ketopimeloyl-[acp] methyl ester + CO2 + Acyl-carrier protein (R10119, EC 2.3.1.179). Catalysed by 3-oxoacyl-[acyl-carrier-protein] synthase II: fabF.
  3-Ketopimeloyl-[acp] methyl ester => 3-Hydroxypimeloyl-[acp] methyl ester. 3-Ketopimeloyl-[acp] methyl ester + NADPH + H+ <=> 3-Hydroxypimeloyl-[acp] methyl ester + NADP+ (R10120, EC 1.1.1.100). Catalysed by 3-oxoacyl-[acyl-carrier protein] reductase: J5M86_04270, fabG, J5M86_12075.
  Riboflavin => FMN. ATP + Riboflavin <=> ADP + FMN (R00549, EC 2.7.1.26). Catalysed by riboflavin kinase / FMN adenylyltransferase: J5M86_05490.
  FMN => FAD. ATP + FMN <=> Diphosphate + FAD (R00161, EC 2.7.7.2). Catalysed by riboflavin kinase / FMN adenylyltransferase: J5M86_05490.
  2-Methoxy-6-all-trans-polyprenyl-1,4-benzoquinol => 5-Methoxy-2-methyl-3-(all-trans-polyprenyl)benzene-1,4-diol. S-Adenosyl-L-methionine + 2-Methoxy-6-all-trans-polyprenyl-1,4-benzoquinol <=> S-Adenosyl-L-homocysteine + 5-Methoxy-2-methyl-3-(all-trans-polyprenyl)benzene-1,4-diol (R09737, EC 2.1.1.201). Catalysed by demethylmenaquinone methyltransferase / 2-methoxy-6-polyprenyl-1,4-benzoquinol methylase: J5M86_02620.
  Cob(II)yrinate a,c diamide => Adenosyl cobyrinate a,c diamide. 2 ATP + 2 Cob(II)yrinate a,c diamide + [Reduced NADPH---hemoprotein reductase] <=> 2 Triphosphate + 2 Adenosyl cobyrinate a,c diamide + [Oxidized NADPH---hemoprotein reductase] (R12184, EC 2.5.1.17). Catalysed by cob(I)alamin adenosyltransferase: J5M86_10425.
  Adenosyl cobinamide => Adenosyl cobinamide phosphate. Adenosyl cobinamide + ATP <=> Adenosyl cobinamide phosphate + ADP (R05221, EC 2.7.1.156). Catalysed by adenosylcobinamide kinase / adenosylcobinamide-phosphate guanylyltransferase: J5M86_09035.
  Adenosyl cobinamide => Adenosyl cobinamide phosphate. Adenosyl cobinamide + GTP <=> Adenosyl cobinamide phosphate + GDP (R06558, EC 2.7.1.156). Catalysed by adenosylcobinamide kinase / adenosylcobinamide-phosphate guanylyltransferase: J5M86_09035.
  Adenosyl cobinamide phosphate => Adenosine-GDP-cobinamide. Adenosyl cobinamide phosphate + GTP <=> Adenosine-GDP-cobinamide + Diphosphate (R05222, EC 2.7.7.62). Catalysed by adenosylcobinamide kinase / adenosylcobinamide-phosphate guanylyltransferase: J5M86_09035.
  N1-(5-Phospho-alpha-D-ribosyl)-5,6-dimethylbenzimidazole => alpha-Ribazole. N1-(5-Phospho-alpha-D-ribosyl)-5,6-dimethylbenzimidazole + H2O <=> alpha-Ribazole + Orthophosphate (R04594, EC 3.1.3.73). Catalysed by ribonuclease H / adenosylcobalamin/alpha-ribazole phosphatase: J5M86_06060.
  D-Fructose 6-phosphate => D-Mannose 6-phosphate. D-Mannose 6-phosphate <=> D-Fructose 6-phosphate (R00772, EC 5.3.1.8). Catalysed by mannose-6-phosphate isomerase: manA (J5M86_12470).
  7,8-Dihydroneopterin => 6-(Hydroxymethyl)-7,8-dihydropterin. 7,8-Dihydroneopterin <=> Glycolaldehyde + 6-(Hydroxymethyl)-7,8-dihydropterin (R03504, EC 4.1.2.25). Catalysed by dihydroneopterin aldolase / 2-amino-4-hydroxy-6-hydroxymethyldihydropteridine diphosphokinase: folK (J5M86_02080).
  6-(Hydroxymethyl)-7,8-dihydropterin => Dihydropteroate. 6-(Hydroxymethyl)-7,8-dihydropterin + 4-Aminobenzoate <=> Dihydropteroate + H2O (R03066, EC 2.5.1.15). Catalysed by dihydropteroate synthase: folP (J5M86_02075), folP (J5M86_05385).
  6-Hydroxymethyl-7,8-dihydropterin diphosphate => Dihydropteroate. 6-Hydroxymethyl-7,8-dihydropterin diphosphate + 4-Aminobenzoate <=> Diphosphate + Dihydropteroate (R03067, EC 2.5.1.15). Catalysed by dihydropteroate synthase: folP.
  Dihydropteroate => Dihydrofolate. ATP + Dihydropteroate + L-Glutamate <=> ADP + Orthophosphate + Dihydrofolate (R02237, EC 6.3.2.12, 6.3.2.17). Catalysed by dihydrofolate synthase / folylpolyglutamate synthase: J5M86_09860.
  Dihydrofolate <=> Tetrahydrofolate. Tetrahydrofolate + NAD+ <=> Dihydrofolate + NADH + H+ (R00936, EC 1.5.1.3). Catalysed by dihydrofolate reductase: J5M86_09630.
  Dihydrofolate <=> Tetrahydrofolate. Tetrahydrofolate + NADP+ <=> Dihydrofolate + NADPH + H+ (R00939, EC 1.5.1.3). Catalysed by dihydrofolate reductase: J5M86_09630.
  D-Glucose 1-phosphate => UDP-glucose. UTP + D-Glucose 1-phosphate <=> Diphosphate + UDP-glucose (R00289, EC 2.7.7.9). Catalysed by UTP--glucose-1-phosphate uridylyltransferase: galU (J5M86_03015).
  UDP-glucose => UDP-glucuronate. UDP-glucose + H2O + 2 NAD+ <=> UDP-glucuronate + 2 NADH + 2 H+ (R00286, EC 1.1.1.22). Catalysed by UDPglucose 6-dehydrogenase: J5M86_04165.
  2-Oxo-3-hydroxy-4-phosphobutanoate <=> O-Phospho-4-hydroxy-L-threonine. O-Phospho-4-hydroxy-L-threonine + 2-Oxoglutarate <=> 2-Oxo-3-hydroxy-4-phosphobutanoate + L-Glutamate (R05085, EC 2.6.1.52). Catalysed by phosphoserine aminotransferase: J5M86_02885.
  Pyridoxine phosphate => Pyridoxal phosphate. Pyridoxine phosphate + Oxygen <=> Hydrogen peroxide + Pyridoxal phosphate (R00278, EC 1.4.3.5). Catalysed by pyridoxamine 5'-phosphate oxidase: pdxH (J5M86_02890).
  (2S)-2-Phospholactate => (2S)-Lactyl-2-diphospho-5'-guanosine. (2S)-2-Phospholactate + GTP <=> (2S)-Lactyl-2-diphospho-5'-guanosine + Diphosphate (R09397, EC 2.7.7.68). Catalysed by 2-phospho-L-lactate/phosphoenolpyruvate guanylyltransferase: cofC (J5M86_04825).
  (2S)-Lactyl-2-diphospho-5'-guanosine + 7,8-Didemethyl-8-hydroxy-5-deazariboflavin => Coenzyme F420-0. 7,8-Didemethyl-8-hydroxy-5-deazariboflavin + (2S)-Lactyl-2-diphospho-5'-guanosine <=> Coenzyme F420-0 + GMP (R09398, EC 2.7.8.28). Catalysed by LPPG:FO 2-phospho-L-lactate transferase: J5M86_04320.
  (2R)-O-Phospho-3-sulfolactate => (2R)-3-Sulfolactate. (2R)-O-Phospho-3-sulfolactate + H2O <=> (2R)-3-Sulfolactate + Orthophosphate (R05789, EC 3.1.3.71). Catalysed by 2-phosphosulfolactate phosphatase: J5M86_08940.
  3-Aminopropanal => beta-Alanine. 3-Aminopropanal + NAD+ + H2O <=> beta-Alanine + NADH + H+ (R00904, EC 1.2.1.3). Catalysed by aldehyde dehydrogenase (NAD+): J5M86_03955.
  8-Amino-7-(carboxyamino)nonanoate => Dethiobiotin. 8-Amino-7-(carboxyamino)nonanoate + ATP <=> Dethiobiotin + ADP + Orthophosphate (R12934, EC 6.3.3.3). Catalysed by dethiobiotin synthetase: bioD.
  D-Ribose 5-phosphate + D-Glyceraldehyde 3-phosphate + L-Glutamine => Pyridoxal phosphate. D-Ribose 5-phosphate + D-Glyceraldehyde 3-phosphate + L-Glutamine <=> Pyridoxal phosphate + L-Glutamate + 3 H2O + Orthophosphate (R10089, EC 4.3.3.6). Catalysed by pyridoxal 5'-phosphate synthase pdxS subunit: pdxS (J5M86_08175); pyridoxal 5'-phosphate synthase pdxT subunit: pdxT (J5M86_08165).
  Chorismate => 4-Amino-4-deoxychorismate. Chorismate + L-Glutamine <=> 4-Amino-4-deoxychorismate + L-Glutamate (R01716, EC 2.6.1.85). Catalysed by para-aminobenzoate synthetase component II: J5M86_00165; para-aminobenzoate synthetase component I: J5M86_08420.
  Heme => Heme O. Heme + H2O + trans,trans-Farnesyl diphosphate <=> Heme O + Diphosphate (R07411, EC 2.5.1.141). Catalysed by heme o synthase: J5M86_07040.
  Heme O => Heme A. Heme O + H2O + 2 Acceptor <=> Heme A + 2 Reduced acceptor (R07412, EC 1.17.99.9). Catalysed by heme a synthase: J5M86_07045.
  GTP => 7,8-Dihydroneopterin 3'-triphosphate. GTP + H2O <=> 7,8-Dihydroneopterin 3'-triphosphate + Formate (R00424, EC 3.5.4.16). Catalysed by GTP cyclohydrolase IA: folE (J5M86_02070).
  4-Methyl-5-(2-phosphooxyethyl)thiazole + 4-Amino-5-hydroxymethyl-2-methylpyrimidine diphosphate => Thiamin monophosphate. 4-Amino-5-hydroxymethyl-2-methylpyrimidine diphosphate + 4-Methyl-5-(2-phosphooxyethyl)thiazole <=> Diphosphate + Thiamin monophosphate (R03223, EC 2.5.1.3). Catalysed by thiamine-phosphate pyrophosphorylase: J5M86_05210.
  NAD+ => NADP+. ATP + NAD+ <=> ADP + NADP+ (R00104, EC 2.7.1.23). Catalysed by NAD+ kinase: J5M86_06370.
  Dihydrofolate <=> Folate. Dihydrofolate + NAD+ <=> Folate + NADH + H+ (R02235, EC 1.5.1.3). Catalysed by dihydrofolate reductase: J5M86_09630.
  Folate => Tetrahydrofolate. Tetrahydrofolate + 2 NAD+ <=> Folate + 2 NADH + 2 H+ (R00937, EC 1.5.1.3). Catalysed by dihydrofolate reductase: J5M86_09630.
  Tetrahydrofolate <=> THF-L-glutamate. ATP + Tetrahydrofolate + L-Glutamate <=> ADP + Orthophosphate + THF-L-glutamate (R00942, EC 6.3.2.17). Catalysed by dihydrofolate synthase / folylpolyglutamate synthase: J5M86_09860.
  Folate => Tetrahydrofolate. Tetrahydrofolate + 2 NADP+ <=> Folate + 2 NADPH + 2 H+ (R00940, EC 1.5.1.3). Catalysed by dihydrofolate reductase: J5M86_09630.
  Dihydrofolate <=> Folate. Dihydrofolate + NADP+ <=> Folate + NADPH + H+ (R02236, EC 1.5.1.3). Catalysed by dihydrofolate reductase: J5M86_09630.
  4-Amino-5-hydroxymethyl-2-methylpyrimidine => 4-Amino-2-methyl-5-(phosphooxymethyl)pyrimidine. ATP + 4-Amino-5-hydroxymethyl-2-methylpyrimidine <=> ADP + 4-Amino-2-methyl-5-(phosphooxymethyl)pyrimidine (R03471, EC 2.7.1.49). Catalysed by hydroxymethylpyrimidine/phosphomethylpyrimidine kinase: thiD.
  5-(2-Hydroxyethyl)-4-methylthiazole => 4-Methyl-5-(2-phosphooxyethyl)thiazole. ATP + 5-(2-Hydroxyethyl)-4-methylthiazole <=> ADP + 4-Methyl-5-(2-phosphooxyethyl)thiazole (R04448, EC 2.7.1.50). Catalysed by hydroxyethylthiazole kinase: thiM (J5M86_05215).
  Enzyme N6-(dihydrolipoyl)lysine <=> Enzyme N6-(lipoyl)lysine. Enzyme N6-(dihydrolipoyl)lysine + NAD+ <=> Enzyme N6-(lipoyl)lysine + NADH + H+ (R07618, EC 1.8.1.4). Catalysed by dihydrolipoyl dehydrogenase: lpdA (J5M86_06220), lpdA (J5M86_09055).
  Pyridoxal <=> Pyridoxal phosphate. ATP + Pyridoxal <=> ADP + Pyridoxal phosphate (R00174, EC 2.7.1.35). Catalysed by pyridoxine kinase: pdxY (J5M86_14720).
  L-Methionine => S-Adenosyl-L-methionine. Orthophosphate + Diphosphate + S-Adenosyl-L-methionine <=> ATP + L-Methionine + H2O (R00177, EC 2.5.1.6). Catalysed by S-adenosylmethionine synthetase: J5M86_06620.
  Nicotinamide => Nicotinate. Nicotinamide + H2O <=> Nicotinate + Ammonia (R01268, EC 3.5.1.19). Catalysed by nicotinamidase/pyrazinamidase: J5M86_04755.
  Nicotinate => Nicotinate D-ribonucleotide. Nicotinate D-ribonucleotide + Diphosphate + ADP + Orthophosphate <=> Nicotinate + 5-Phospho-alpha-D-ribose 1-diphosphate + ATP + H2O + H+ (R01724, EC 6.3.4.21). Catalysed by nicotinate phosphoribosyltransferase: J5M86_04760.
  Cob(I)alamin => Cobamide coenzyme. ATP + Cob(I)alamin <=> Triphosphate + Cobamide coenzyme (R01492, EC 2.5.1.17). Catalysed by cob(I)alamin adenosyltransferase: J5M86_10425.
  Pyridoxine <=> Pyridoxine phosphate. ATP + Pyridoxine <=> ADP + Pyridoxine phosphate (R01909, EC 2.7.1.35). Catalysed by pyridoxine kinase: pdxY.
  3-(4-Hydroxyphenyl)pyruvate => Homogentisate. 3-(4-Hydroxyphenyl)pyruvate + Oxygen <=> Homogentisate + CO2 (R02521, EC 1.13.11.27). Catalysed by 4-hydroxyphenylpyruvate dioxygenase: hppD (J5M86_04710).
  L-Cysteine => [Enzyme]-S-sulfanylcysteine. [Enzyme]-cysteine + L-Cysteine <=> [Enzyme]-S-sulfanylcysteine + L-Alanine (R07460, EC 2.8.1.7). Catalysed by cysteine desulfurase: J5M86_10255.
  Octanoic acid => [Lipoyl-carrier protein E2]-N6-octanoyl-L-lysine. ATP + Octanoic acid + Lipoyl-carrier protein E2 <=> [Lipoyl-carrier protein E2]-N6-octanoyl-L-lysine + AMP + Diphosphate (R12429, EC 6.3.1.20). Catalysed by lipoate---protein ligase: J5M86_00710.
  7,8-Dihydrobiopterin => Tetrahydrobiopterin. Tetrahydrobiopterin + NADP+ <=> 7,8-Dihydrobiopterin + NADPH + H+ (R11765, EC 1.5.1.3). Catalysed by dihydrofolate reductase: J5M86_09630.
  THF-polyglutamate <=> THF-polyglutamate. ATP + THF-polyglutamate(n) + L-Glutamate <=> ADP + Orthophosphate + THF-polyglutamate(n+1) (R04241, EC 6.3.2.17). Catalysed by dihydrofolate synthase / folylpolyglutamate synthase: J5M86_09860.

Name of this pathway: Biosynthesis of cofactors - Yimella sp. cx-51
KEGG pathway yim01240
Class: Pathway map

Modules complete in this genome
  Adenine ribonucleotide biosynthesis, IMP => ADP,ATP (M00049)
  Pyrimidine ribonucleotide biosynthesis, UMP => UDP/UTP,CDP/CTP (M00052)
  C1-unit interconversion, prokaryotes (M00140)
  NAD biosynthesis, aspartate => quinolinate => NAD (M00115)
  Coenzyme A biosynthesis, pantothenate => CoA (M00120)
  Biotin biosynthesis, pimeloyl-ACP/CoA => biotin (M00123)
  Siroheme biosynthesis, glutamyl-tRNA => siroheme (M00846)
  Lipoic acid biosynthesis, plants and bacteria, octanoyl-ACP => dihydrolipoyl-E2/H (M00881)
  Heme biosynthesis, bacteria, glutamyl-tRNA => coproporphyrin III => heme (M00926)
  Pyridoxal phosphate biosynthesis, R5P + glyceraldehyde-3P + glutamine => pyridoxal-P (M00916)
